ArabidopsisCoreModel_any_kinetic (ankueken/network_reduction_by_balanced_complexes), a genome-scale metabolic model of Arabidopsis thaliana: subsystems with one or two reactions

starch degradation, sucrose degradation
- Glucose + Adenosine triphosphate → Glucose 6-phosphate + Adenosine diphosphate + H+, proton in the cytosol. Hexokinase (EC 2.7.1.1), encoded by HXK2.
- Glucose 6-phosphate + Adenosine diphosphate + H+, proton → Glucose + Adenosine triphosphate in the cytosol. Hexokinase (EC 2.7.1.1), encoded by HXK2.

sucrose synthesis, sucrose degradation, gluconeogenesis
- Fructose 6-phosphate → Glucose 6-phosphate in the cytosol. G6P isomerase (EC 5.3.1.9), encoded by 2* (PGI1 or AT5G42740).
- Glucose 6-phosphate → Fructose 6-phosphate in the cytosol. G6P isomerase (EC 5.3.1.9), encoded by 2* (PGI1 or AT5G42740).

sucrose synthesis, sucrose degradation
- Glucose 6-phosphate → Glucose 1-phosphate in the cytosol. Phosphoglucomutase (EC 5.4.2.2), encoded by PGM3 or PGM2 or PGM.
- Glucose 1-phosphate → Glucose 6-phosphate in the cytosol. Phosphoglucomutase (EC 5.4.2.2), encoded by PGM3 or PGM2 or PGM.

sucrose synthesis, sucrose degradation, pyrophosphate recycling
- H+, proton + Glucose 1-phosphate + Uridine triphosphate → UDP-Glucose + Diphosphate, Pyrophosphate in the cytosol. UDPG pyrophosphorylase (EC 2.7.7.9), encoded by UGP2 or UGP1.
- UDP-Glucose + Diphosphate, Pyrophosphate → H+, proton + Glucose 1-phosphate + Uridine triphosphate in the cytosol. UDPG pyrophosphorylase (EC 2.7.7.9), encoded by UGP2 or UGP1.

pyruvate decarboxylation, tricarboxylic acid cycle
- Dihydrolipoamide + Nicotinamide adenine dinucleotide → H+, proton + Lipoamide + Nicotinamide adenine dinucleotide - reduced in the mitochondria. DHL dehydrogenase (EC 1.8.1.4), encoded by 2* (mtLPD1 or mtLPD2).
- H+, proton + Lipoamide + Nicotinamide adenine dinucleotide - reduced → Dihydrolipoamide + Nicotinamide adenine dinucleotide in the mitochondria. DHL dehydrogenase (EC 1.8.1.4), encoded by 2* (mtLPD1 or mtLPD2).

tricarboxylic acid cycle, oxidative phosphorylation
- Succinate + Ubiquinone → Fumarate + Ubiquinol in the mitochondria. SCA dehydrogenase (Q) (EC 1.3.5.1), encoded by (SDH1-1 or SDH1-2) and (SDH2-1 or SDH2-2 or SDH2-3) and (SDH3-1 or SDH3-2) and SDH4 and SDH5 and SDH6 and (SDH7 or SDH7) and SDH8.
- Fumarate + Ubiquinol → Succinate + Ubiquinone in the mitochondria. SCA dehydrogenase (Q) (EC 1.3.5.1), encoded by (SDH1-1 or SDH1-2) and (SDH2-1 or SDH2-2 or SDH2-3) and (SDH3-1 or SDH3-2) and SDH4 and SDH5 and SDH6 and (SDH7 or SDH7) and SDH8.

PRPP synthesis
- Adenosine triphosphate + Ribose 5-phosphate → H+, proton + 5-Phosphoribosyl 1-pyrophosphate + Adenosine 5-phosphate in the chloroplast. R5P diphosphokinase (EC 2.7.6.1), encoded by AT2G35390 or PRS2 or PRS3 or AT2G44530.
- H+, proton + 5-Phosphoribosyl 1-pyrophosphate + Adenosine 5-phosphate → Adenosine triphosphate + Ribose 5-phosphate in the chloroplast. R5P diphosphokinase (EC 2.7.6.1), encoded by AT2G35390 or PRS2 or PRS3 or AT2G44530.

TRX recycling
- Nicotinamide adenine dinucleotide phosphate - reduced + Oxidized thioredoxin → Nicotinamide adenine dinucleotide phosphate + Reduced thioredoxin in the cytosol. Thioredoxin reductase (EC 1.8.1.9), encoded by 2* (NTRB or NTRA or NTRC).
- Nicotinamide adenine dinucleotide phosphate + Reduced thioredoxin → Nicotinamide adenine dinucleotide phosphate - reduced + Oxidized thioredoxin in the cytosol. Thioredoxin reductase (EC 1.8.1.9), encoded by 2* (NTRB or NTRA or NTRC).

arginine synthesis, UMP synthesis
- H2O, water + 2 Adenosine triphosphate + Bicarbonate + Glutamine → 3 H+, proton + 2 Adenosine diphosphate + Orthophosphate + Glutamate + Carbamoyl phosphate in the chloroplast. CBP synthase (EC 6.3.5.5), encoded by CARA and CARB.
- 3 H+, proton + 2 Adenosine diphosphate + Orthophosphate + Glutamate + Carbamoyl phosphate → H2O, water + 2 Adenosine triphosphate + Bicarbonate + Glutamine in the chloroplast. CBP synthase (EC 6.3.5.5), encoded by CARA and CARB.

arginine synthesis, IMP synthesis, AMP synthesis
- H2O, water + Fumarate → Malate in the cytosol. Fum hydratase (EC 4.2.1.2), encoded by FUM2.
- Malate → H2O, water + Fumarate in the cytosol. Fum hydratase (EC 4.2.1.2), encoded by FUM2.

asparagine synthesis, lysine synthesis, methionine synthesis
- Adenosine triphosphate + H2O, water + Glutamine + Aspartate → H+, proton + Diphosphate, Pyrophosphate + Adenosine 5-phosphate + Glutamate + Asparagine in the cytosol. Asn synthase (EC 6.3.5.4), encoded by ASN2 or ASN3 or ASN1.
- H+, proton + Diphosphate, Pyrophosphate + Adenosine 5-phosphate + Glutamate + Asparagine → Adenosine triphosphate + H2O, water + Glutamine + Aspartate in the cytosol. Asn synthase (EC 6.3.5.4), encoded by ASN2 or ASN3 or ASN1.

isoleucine synthesis, leucine synthesis, valine synthesis
- H+, proton + Pyruvate + ThPP, Thiamine pyrophosphate → CO2, carbon dioxide + 2-(alpha-Hydroxyethyl)thiamine diphosphate in the chloroplast. AL synthase (EC 2.2.1.6, 1.2.4.1), encoded by 2* (CSR1).
- CO2, carbon dioxide + 2-(alpha-Hydroxyethyl)thiamine diphosphate → H+, proton + Pyruvate + ThPP, Thiamine pyrophosphate in the chloroplast. AL synthase (EC 2.2.1.6, 1.2.4.1), encoded by 2* (CSR1).

lysine synthesis, methionine synthesis, threonine synthesis
- Adenosine triphosphate + Aspartate → Adenosine diphosphate + Aspartyl-4-phosphate in the chloroplast. Asp kinase (EC 2.7.2.4), encoded by 4* (AK-HSDH II or AK-HSDH I or AK-LYS1 or AK3 or CARAB-AK-LYS).
- Adenosine diphosphate + Aspartyl-4-phosphate → Adenosine triphosphate + Aspartate in the chloroplast. Asp kinase (EC 2.7.2.4), encoded by 4* (AK-HSDH II or AK-HSDH I or AK-LYS1 or AK3 or CARAB-AK-LYS).

phenylalanine synthesis
- H+, proton + Arogenate → H2O, water + CO2, carbon dioxide + Phenylalanine in the chloroplast. AGN dehydratase (EC 4.2.1.91), encoded by ADT6 or ADT2 or ADT1 or PD1 or ADT4 or ADT5.
- H2O, water + CO2, carbon dioxide + Phenylalanine → H+, proton + Arogenate in the chloroplast. AGN dehydratase (EC 4.2.1.91), encoded by ADT6 or ADT2 or ADT1 or PD1 or ADT4 or ADT5.

serine racemization
- Serine → Pyruvate + Ammonia in the cytosol. Ser racemase (EC 4.3.1.18), encoded by SR.
- Pyruvate + Ammonia → Serine in the cytosol. Ser racemase (EC 4.3.1.18), encoded by SR.

threonine synthesis
- H2O, water + O-Phosphohomoserine → Orthophosphate + Threonine in the chloroplast. Threonine synthase (EC 4.2.3.1), encoded by 2* (MTO2 or AT1G72810).
- Orthophosphate + Threonine → H2O, water + O-Phosphohomoserine in the chloroplast. Threonine synthase (EC 4.2.3.1), encoded by 2* (MTO2 or AT1G72810).

tyrosine synthesis
- Nicotinamide adenine dinucleotide phosphate + Arogenate → Nicotinamide adenine dinucleotide phosphate - reduced + CO2, carbon dioxide + Tyrosine in the chloroplast. AGN dehydrogenase (EC 1.3.1.78), encoded by AT1G15710.
- Nicotinamide adenine dinucleotide phosphate - reduced + CO2, carbon dioxide + Tyrosine → Nicotinamide adenine dinucleotide phosphate + Arogenate in the chloroplast. AGN dehydrogenase (EC 1.3.1.78), encoded by AT1G15710.

valine synthesis
- Glutamate + 3-Methyl-2-oxobutanoate → alpha-Ketoglutarate, 2-Oxoglutarate + Valine in the chloroplast. B.-chain-aa transaminase (EC 2.6.1.42), encoded by BCAT3 or BCAT-2 or ATBCAT-5.
- alpha-Ketoglutarate, 2-Oxoglutarate + Valine → Glutamate + 3-Methyl-2-oxobutanoate in the chloroplast. B.-chain-aa transaminase (EC 2.6.1.42), encoded by BCAT3 or BCAT-2 or ATBCAT-5.

CTP synthesis
- Adenosine triphosphate + H2O, water + Uridine triphosphate + Glutamine → Adenosine diphosphate + 2 H+, proton + Orthophosphate + Glutamate + Cytidine triphosphate in the cytosol. CTP synthase (EC 6.3.4.2), encoded by emb2742 or AT4G02120 or AT4G20320 or AT2G34890 or AT1G30820.
- Adenosine diphosphate + 2 H+, proton + Orthophosphate + Glutamate + Cytidine triphosphate → Adenosine triphosphate + H2O, water + Uridine triphosphate + Glutamine in the cytosol. CTP synthase (EC 6.3.4.2), encoded by emb2742 or AT4G02120 or AT4G20320 or AT2G34890 or AT1G30820.

im-/export
- → H+, proton in the cytosol. Proton sink/source for charge balancing of im-/export, encoded by unknown gene.
- H+, proton → in the cytosol. Proton sink/source for charge balancing of im-/export, encoded by unknown gene.